Cardiolipin Biosynthesis CL(18:2(9Z,12Z)/20:5(5Z,8Z,11Z,14Z,17Z)/16:1(9Z)/20:3(11Z,14Z,17Z)) (PW302076)

Organism: Mus musculus
Category: Metabolic
Propagated by homology from PW220028

Description:
Cardiolipin (CL) is an important component of the inner mitochondrial membrane where it constitutes about 20% of the total lipid composition. It is essential for the optimal function of numerous enzymes that are involved in mitochondrial energy metabolism (Wikipedia). Cardiolipin biosynthesis occurs mainly in the mitochondria, but there also exists an alternative synthesis route for CDP-diacylglycerol that takes place in the endoplasmic reticulum. This second route may supplement this pathway. All membrane-localized enzymes are coloured dark green in the image. First, dihydroxyacetone phosphate (or glycerone phosphate) from glycolysis is used by the cytosolic enzyme glycerol-3-phosphate dehydrogenase [NAD(+)] to synthesize sn-glycerol 3-phosphate. Second, the mitochondrial outer membrane enzyme glycerol-3-phosphate acyltransferase esterifies an acyl-group to the sn-1 position of sn-glycerol 3-phosphate to form 1-acyl-sn-glycerol 3-phosphate (lysophosphatidic acid or LPA). Third, the enzyme 1-acyl-sn-glycerol-3-phosphate acyltransferase converts LPA into phosphatidic acid (PA or 1,2-diacyl-sn-glycerol 3-phosphate) by esterifying an acyl-group to the sn-2 position of the glycerol backbone. PA is then transferred to the inner mitochondrial membrane to continue cardiolipin synthesis. Fourth, magnesium-dependent phosphatidate cytidylyltransferase catalyzes the conversion of PA into CDP-diacylglycerol. Fifth, CDP-diacylglycerol--glycerol-3-phosphate 3-phosphatidyltransferase synthesizes phosphatidylglycerophosphate (PGP). Sixth, phosphatidylglycerophosphatase and protein-tyrosine phosphatase dephosphorylates PGP to form phosphatidylglycerol (PG). Last, cardiolipin synthase catalyzes the synthesis of cardiolipin by transferring a phosphatidyl group from a second CDP-diacylglycerol to PG. It requires a divalent metal cation cofactor.

Reactions among these elements:
1. Dihydroxyacetone phosphate + NADH => Glycerol 3-phosphate + NAD; enzyme: Glycerol-3-phosphate dehydrogenase [NAD(+)], cytoplasmic (Gpd1)
2. CDP-DG(18:2(9Z,12Z)/20:5(5Z,8Z,11Z,14Z,17Z)) + Glycerol 3-phosphate => PGP(18:2(9Z,12Z)/20:5(5Z,8Z,11Z,14Z,17Z)) + Cytidine monophosphate; enzyme: CDP-diacylglycerol--glycerol-3-phosphate 3-phosphatidyltransferase, mitochondrial
3. Linoleoyl-CoA + Glycerol 3-phosphate => Coenzyme A + LysoPA(18:2(9Z,12Z)/0:0); enzyme: Glycerol-3-phosphate acyltransferase (Gpam), glycerol-3-phosphate acyltransferase
4. LysoPA(18:2(9Z,12Z)/0:0) + Eicosapentaenoyl-CoA => Coenzyme A + PA(18:2(9Z,12Z)/20:5(5Z,8Z,11Z,14Z,17Z)); enzyme: 1-Acyl-sn-glycerol-3-phosphate acyltransferase epsilon

Proteins:
Glycerol-3-phosphate dehydrogenase [NAD(+)], cytoplasmic (Gpd1, P13707); Glycerol-3-phosphate dehydrogenase [NAD(+)], cytoplasmic (Gpd1, Q5DTS5); 1-Acyl-sn-glycerol-3-phosphate acyltransferase epsilon (Agpat5, Q9D1E8); 1-acyl-sn-glycerol-3-phosphate acyltransferase epsilon (Agpat5, Q8CGN6); Phosphatidate cytidylyltransferase 2 (Cds2, Q99L43); Phosphatidate cytidylyltransferase 2 (Cds2, Q6NSU1); CDP-diacylglycerol--glycerol-3-phosphate 3-phosphatidyltransferase, mitochondrial (Pgs1, Q8BHF7); CDP-diacylglycerol--glycerol-3-phosphate 3-phosphatidyltransferase, mitochondrial (Pgs1, Q8R4R7); Phosphatidylglycerophosphatase and protein-tyrosine phosphatase 1 (Ptpmt1, Q66GT5); Phosphatidylglycerophosphatase and protein-tyrosine phosphatase 1 (Ptpmt1, Q9D622); Glycerol-3-phosphate acyltransferase; Cardiolipin synthase

Genes in the diagram:
Gpam, Crls1

Metabolites:
CDP-DG(18:2(9Z,12Z)/20:5(5Z,8Z,11Z,14Z,17Z)); Coenzyme A; Cytidine monophosphate; Cytidine triphosphate; Dihydroxyacetone phosphate; Eicosapentaenoyl-CoA; Glycerol 3-phosphate; Hydrogen Ion; Linoleoyl-CoA; LysoPA(18:2(9Z,12Z)/0:0); NAD; NADH; PA(18:2(9Z,12Z)/20:5(5Z,8Z,11Z,14Z,17Z)); PG(16:0/16:0); PGP(18:2(9Z,12Z)/20:5(5Z,8Z,11Z,14Z,17Z)); Phosphate; Pyrophosphate; Water